# Metabolic pathways - Enterococcus faecalis D32 (part 5 of 5)
KEGG pathway efd01100
Organism: Enterococcus faecalis D32 (Prokaryotes > Bacteria > Bacilli > Enterococcus)
Projected from a reference pathway through KEGG orthologs, so not all of it need apply to this organism.

## Further reactions
- 1,2-Diacyl-sn-glycerol <=> 1,2-Diacyl-3-alpha-D-glucosyl-sn-glycerol. UDP-glucose + 1,2-Diacyl-sn-glycerol <=> UDP + 1,2-Diacyl-3-alpha-D-glucosyl-sn-glycerol (R10850, EC 2.4.1.337). Catalysed by 1,2-diacylglycerol 3-alpha-glucosyltransferase: EFD32_2494.
- 1,2-Diacyl-3-alpha-D-glucosyl-sn-glycerol <=> alpha-Kojibiosyldiacylglycerol. UDP-glucose + 1,2-Diacyl-3-alpha-D-glucosyl-sn-glycerol <=> UDP + alpha-Kojibiosyldiacylglycerol (R05164, EC 2.4.1.208). Catalysed by 1,2-diacylglycerol-3-alpha-glucose alpha-1,2-glucosyltransferase: EFD32_2495.
- alpha-Kojibiosyldiacylglycerol <=> Glycerophosphoglycoglycerolipid. Phosphatidylglycerol + alpha-Kojibiosyldiacylglycerol <=> 1,2-Diacyl-sn-glycerol + Glycerophosphoglycoglycerolipid (R10849, EC 2.7.8.20). Catalysed by lipoteichoic acid synthase: EFD32_1066, EFD32_1542.
- N-Acetyl-D-glucosamine 6-phosphate <=> D-Glucosamine 6-phosphate. N-Acetyl-D-glucosamine 6-phosphate + H2O <=> D-Glucosamine 6-phosphate + Acetate (R02059, EC 3.5.1.25). Catalysed by N-acetylglucosamine-6-phosphate deacetylase: EFD32_1120, nagA_1 (EFD32_2625).
- N-Acetyl-D-glucosamine 6-phosphate <=> N-Acetyl-D-mannosamine 6-phosphate (R02087, EC 5.1.3.9). Catalysed by N-acylglucosamine-6-phosphate 2-epimerase: EFD32_0066.
- N-Acetyl-D-glucosamine 6-phosphate <=> N-Acetylmuramic acid 6-phosphate. (R)-Lactate + N-Acetyl-D-glucosamine 6-phosphate <=> N-Acetylmuramic acid 6-phosphate + H2O (R08555, EC 4.2.1.126). Catalysed by N-acetylmuramic acid 6-phosphate etherase: EFD32_0390, EFD32_2053.
- Taurocholate <=> Cholic acid. Taurocholate + H2O <=> Cholic acid + Taurine (R02797, EC 3.5.1.24). Catalysed by choloylglycine hydrolase: EFD32_0436, cbh1 (EFD32_1847), cbh3 (EFD32_1916).
- Glycocholate <=> Cholic acid. Glycocholate + H2O <=> Cholic acid + Glycine (R05835, EC 3.5.1.24). Catalysed by choloylglycine hydrolase: EFD32_0436, cbh1, cbh3.
- Globotriaosylceramide <=> Globoside. H2O + Globoside <=> N-Acetyl-D-galactosamine + Globotriaosylceramide (R05963, EC 3.2.1.52). Catalysed by hexosaminidase: EFD32_0106.
- GM3 <=> GM2. GM2 + H2O <=> GM3 + N-Acetyl-D-galactosamine (R06004, EC 3.2.1.52). Catalysed by hexosaminidase: EFD32_0106.
- 5-Dehydro-4-deoxy-D-glucuronate <=> (4S)-4,6-Dihydroxy-2,5-dioxohexanoate (R04383, EC 5.3.1.17). Catalysed by 4-deoxy-L-threo-5-hexosulose-uronate ketol-isomerase: EFD32_0357.
- Ethanolamine <=> Acetaldehyde. Ethanolamine <=> Acetaldehyde + Ammonia (R00749, EC 4.3.1.7). Catalysed by ethanolamine ammonia-lyase large subunit: eutB (EFD32_1367); ethanolamine ammonia-lyase small subunit: EFD32_1366; ethanolamine utilization protein EutA: EFD32_1368.
- CDP-diacylglycerol <=> Phosphatidylglycerophosphate. CDP-diacylglycerol + sn-Glycerol 3-phosphate <=> CMP + Phosphatidylglycerophosphate (R01801, EC 2.7.8.5). Catalysed by CDP-diacylglycerol---glycerol-3-phosphate 3-phosphatidyltransferase: EFD32_2720.
- Cardiolipin <=> Phosphatidylglycerol. 2 Phosphatidylglycerol <=> Cardiolipin + Glycerol (R07390, EC 2.7.8.-). Catalysed by cardiolipin synthase A/B: EFD32_0446, EFD32_1347.
- D-Glucose 6-phosphate <=> D-Glucose. ATP + D-Glucose <=> ADP + D-Glucose 6-phosphate (R00299, EC 2.7.1.2). Catalysed by glucokinase: EFD32_2401.
- D-Glucose 6-phosphate <=> D-Fructose 6-phosphate (R00771, EC 5.3.1.9). Catalysed by glucose-6-phosphate isomerase: EFD32_1229.
- Lactosylceramide sulfate <=> Gangliotriaosylceramide-II3 sulfate. Gangliotriaosylceramide-II3 sulfate + H2O <=> Lactosylceramide sulfate + N-Acetyl-D-galactosamine (R12963, EC 3.2.1.52). Catalysed by hexosaminidase: EFD32_0106.
- Glutathione disulfide <=> Glutathione. 2 Glutathione + NADP+ <=> Glutathione disulfide + NADPH + H+ (R00115, EC 1.8.1.7). Catalysed by glutathione reductase (NADPH): EFD32_2827.
- 4-Hydroxy-2-oxoglutarate <=> Glyoxylate. 4-Hydroxy-2-oxoglutarate <=> Pyruvate + Glyoxylate (R00470, EC 4.1.3.42). Catalysed by 2-dehydro-3-deoxyphosphogluconate aldolase / (4S)-4-hydroxy-2-oxoglutarate aldolase: EFD32_0355, EFD32_2709.
- L-Asparagine <=> L-Aspartate. L-Asparagine + H2O <=> L-Aspartate + Ammonia (R00485, EC 3.5.1.1). Catalysed by L-asparaginase: EFD32_0971.
- ITP <=> IMP. ITP + H2O <=> IMP + Diphosphate (R00720, EC 3.6.1.66). Catalysed by XTP/dITP diphosphohydrolase: EFD32_2814.
- ITP <=> IDP. ATP + IDP <=> ADP + ITP (R00722, EC 2.7.4.6). Catalysed by nucleoside-diphosphate kinase: EFD32_0848.
- Ethanol <=> Acetaldehyde. Ethanol + NAD+ <=> Acetaldehyde + NADH + H+ (R00754, EC 1.1.1.1). Catalysed by alcohol dehydrogenase: EFD32_0104; acetaldehyde dehydrogenase / alcohol dehydrogenase: EFD32_0711.
- D-Ribose <=> D-Ribose 5-phosphate. ATP + D-Ribose <=> ADP + D-Ribose 5-phosphate (R01051, EC 2.7.1.15). Catalysed by ribokinase: EFD32_1583, EFD32_2543.
- ADP-ribose <=> D-Ribose 5-phosphate. ADP-ribose + H2O <=> AMP + D-Ribose 5-phosphate (R01054, EC 3.6.1.13, 3.6.1.-). Catalysed by ADP-ribose diphosphatase: EFD32_2316.
- Butanal <=> Butanoyl-CoA. Butanal + CoA + NAD+ <=> Butanoyl-CoA + NADH + H+ (R01172, EC 1.2.1.10). Catalysed by acetaldehyde dehydrogenase (acetylating): EFD32_1363; acetaldehyde dehydrogenase / alcohol dehydrogenase: EFD32_0711.
- Butanoylphosphate <=> Butanoyl-CoA. Butanoyl-CoA + Orthophosphate <=> CoA + Butanoylphosphate (R01174, EC 2.3.1.19). Catalysed by phosphate butyryltransferase: EFD32_1398.
- L-Asparagine <=> 2-Oxosuccinamate. L-Asparagine + 2-Oxo acid <=> 2-Oxosuccinamate + L-Amino acid (R01346, EC 2.6.1.14). Catalysed by asparagine---oxo-acid transaminase: EFD32_1994.
- Acyl-[acyl-carrier protein] <=> trans-2,3-Dehydroacyl-[acyl-carrier protein]. Acyl-[acyl-carrier protein] + NADP+ <=> trans-2,3-Dehydroacyl-[acyl-carrier protein] + NADPH + H+ (R01404, EC 1.3.1.10). Catalysed by enoyl-[acyl-carrier protein] reductase I: EFD32_0221.
- 5-Methylcytosine <=> Thymine. 5-Methylcytosine + H2O <=> Thymine + Ammonia (R01411, EC 3.5.4.1). Catalysed by cytosine/creatinine deaminase: EFD32_0324.
- Cob(I)alamin <=> Cobamide coenzyme. ATP + Cob(I)alamin <=> Triphosphate + Cobamide coenzyme (R01492, EC 2.5.1.17). Catalysed by cob(I)alamin adenosyltransferase: EFD32_1373.
- Butanoylphosphate <=> Butanoic acid. ATP + Butanoic acid <=> ADP + Butanoylphosphate (R01688, EC 2.7.2.7). Catalysed by butyrate kinase: EFD32_1397.
- (R)-S-Lactoylglutathione <=> (R)-Lactate. (R)-S-Lactoylglutathione + H2O <=> Glutathione + (R)-Lactate (R01736, EC 3.1.2.6). Catalysed by hydroxyacylglutathione hydrolase: EFD32_2049.
- Imidazole-4-acetaldehyde <=> Imidazole-4-acetate. Imidazole-4-acetaldehyde + NAD+ + H2O <=> Imidazole-4-acetate + NADH + H+ (R04065, EC 1.2.1.3). Catalysed by aldehyde dehydrogenase (NAD+): EFD32_0195.
- D-Mannitol 1-phosphate <=> D-Fructose 6-phosphate. D-Mannitol 1-phosphate + NAD+ <=> D-Fructose 6-phosphate + NADH + H+ (R00758, EC 1.1.1.17). Catalysed by mannitol-1-phosphate 5-dehydrogenase: EFD32_0344.
- (S)-Lactaldehyde <=> Methylglyoxal. (S)-Lactaldehyde + NADP+ <=> Methylglyoxal + NADPH + H+ (R02260, EC 1.1.1.283). Catalysed by methylglyoxal/glyoxal reductase: EFD32_0444, EFD32_0946.
- (S)-Lactaldehyde <=> Methylglyoxal. (S)-Lactaldehyde + NAD+ <=> Methylglyoxal + NADH + H+ (R10715, EC 1.1.1.6). Catalysed by glycerol dehydrogenase: EFD32_1170.
- Nicotinamide-beta-riboside <=> Nicotinamide. Nicotinamide-beta-riboside + Orthophosphate <=> Nicotinamide + alpha-D-Ribose 1-phosphate (R02294, EC 2.4.2.1). Catalysed by purine-nucleoside phosphorylase: EFD32_0133; purine-nucleoside phosphorylase: EFD32_0134.
- Nicotinamide D-ribonucleotide <=> NAD+. ATP + Nicotinamide D-ribonucleotide <=> Diphosphate + NAD+ (R00137, EC 2.7.7.18). Catalysed by nicotinate-nucleotide adenylyltransferase: nadD.
- L-Rhamnose <=> L-Rhamnulose (R02437, EC 5.3.1.14). Catalysed by L-rhamnose isomerase: EFD32_0365.
- L-Rhamnulose <=> L-Rhamnulose 1-phosphate. ATP + L-Rhamnulose <=> ADP + L-Rhamnulose 1-phosphate (R03014, EC 2.7.1.5). Catalysed by rhamnulokinase: rhaB.
- L-Rhamnulose 1-phosphate <=> Glycerone phosphate. L-Rhamnulose 1-phosphate <=> Glycerone phosphate + (S)-Lactaldehyde (R02263, EC 4.1.2.19). Catalysed by rhamnulose-1-phosphate aldolase: rhaD.
- Deoxycytidine <=> Deoxyuridine. Deoxycytidine + H2O <=> Deoxyuridine + Ammonia (R02485, EC 3.5.4.5). Catalysed by cytidine deaminase: EFD32_0125, EFD32_0481.
- Deoxyuridine <=> dUMP. ATP + Deoxyuridine <=> ADP + dUMP (R02099, EC 2.7.1.21). Catalysed by thymidine kinase: EFD32_2124.
- Deoxyuridine <=> Uracil. Deoxyuridine + Orthophosphate <=> Uracil + 2-Deoxy-D-ribose 1-phosphate (R02484, EC 2.4.2.2, 2.4.2.1). Catalysed by pyrimidine-nucleoside phosphorylase: EFD32_0123; purine-nucleoside phosphorylase: EFD32_0133; purine-nucleoside phosphorylase: EFD32_0134.
- (R)-S-Lactoylglutathione <=> Methylglyoxal. (R)-S-Lactoylglutathione <=> Glutathione + Methylglyoxal (R02530, EC 4.4.1.5). Catalysed by lactoylglutathione lyase: EFD32_0561, EFD32_0948.
- Mannitol <=> D-Mannitol 1-phosphate. Protein N(pi)-phospho-L-histidine + Mannitol <=> Protein histidine + D-Mannitol 1-phosphate (R02704, EC 2.7.1.197). Catalysed by mannitol PTS system EIIA component: EFD32_0341, EFD32_0343; mannitol PTS system EIICBA or EIICB component: EFD32_0339, mtlA (EFD32_0342).
- beta-D-Fructose 6-phosphate <=> alpha-D-Glucose 6-phosphate. alpha-D-Glucose 6-phosphate <=> beta-D-Fructose 6-phosphate (R02740, EC 5.3.1.9). Catalysed by glucose-6-phosphate isomerase: EFD32_1229.
- 2-Deoxy-D-ribose 1-phosphate <=> 2-Deoxy-D-ribose 5-phosphate (R02749, EC 5.4.2.7). Catalysed by phosphopentomutase: EFD32_0132.
- 2-Deoxy-D-ribose 5-phosphate <=> D-Glyceraldehyde 3-phosphate. 2-Deoxy-D-ribose 5-phosphate <=> D-Glyceraldehyde 3-phosphate + Acetaldehyde (R01066, EC 4.1.2.4). Catalysed by deoxyribose-phosphate aldolase: EFD32_0124.
- 2-Deoxy-D-ribose 5-phosphate <=> Deoxyribose. 2-Deoxy-D-ribose 5-phosphate + ADP <=> Deoxyribose + ATP (R02750, EC 2.7.1.15). Catalysed by ribokinase: EFD32_1583, EFD32_2543.
- 3-Oxoacyl-[acyl-carrier protein] <=> (3R)-3-Hydroxyacyl-[acyl-carrier protein]. (3R)-3-Hydroxyacyl-[acyl-carrier protein] + NADP+ <=> 3-Oxoacyl-[acyl-carrier protein] + NADPH + H+ (R02767, EC 1.1.1.100). Catalysed by 3-oxoacyl-[acyl-carrier protein] reductase: EFD32_1402, EFD32_1505, EFD32_2486.
- (3R)-3-Hydroxyacyl-[acyl-carrier protein] <=> trans-2,3-Dehydroacyl-[acyl-carrier protein]. (3R)-3-Hydroxyacyl-[acyl-carrier protein] <=> trans-2,3-Dehydroacyl-[acyl-carrier protein] + H2O (R10208, EC 4.2.1.59). Catalysed by 3-hydroxyacyl-[acyl-carrier-protein] dehydratase: EFD32_0223, EFD32_2483.
- UDP-N-acetylmuramoyl-L-alanine <=> UDP-N-acetylmuramoyl-L-alanyl-D-glutamate. ATP + UDP-N-acetylmuramoyl-L-alanine + D-Glutamate <=> ADP + Orthophosphate + UDP-N-acetylmuramoyl-L-alanyl-D-glutamate (R02783, EC 6.3.2.9). Catalysed by UDP-N-acetylmuramoylalanine--D-glutamate ligase: EFD32_0807.
- UDP-N-acetylmuramoyl-L-alanyl-D-glutamate <=> UDP-N-acetylmuramoyl-L-alanyl-gamma-D-glutamyl-L-lysine. ATP + UDP-N-acetylmuramoyl-L-alanyl-D-glutamate + L-Lysine <=> ADP + Orthophosphate + UDP-N-acetylmuramoyl-L-alanyl-gamma-D-glutamyl-L-lysine (R02786, EC 6.3.2.7). Catalysed by UDP-N-acetylmuramoyl-L-alanyl-D-glutamate-L-lysine ligase: EFD32_0482.
- UDP-N-acetylmuramoyl-L-alanyl-gamma-D-glutamyl-L-lysine <=> UDPMurNAc(oyl-L-Ala-D-gamma-Glu-L-Lys-D-Ala-D-Ala). ATP + UDP-N-acetylmuramoyl-L-alanyl-gamma-D-glutamyl-L-lysine + D-Alanyl-D-alanine <=> ADP + Orthophosphate + UDPMurNAc(oyl-L-Ala-D-gamma-Glu-L-Lys-D-Ala-D-Ala) (R04573, EC 6.3.2.10). Catalysed by UDP-N-acetylmuramoyl-tripeptide--D-alanyl-D-alanine ligase: EFD32_0659.
- UDPMurNAc(oyl-L-Ala-D-gamma-Glu-L-Lys-D-Ala-D-Ala) <=> MurAc(oyl-L-Ala-D-gamma-Glu-L-Lys-D-Ala-D-Ala)-diphospho-undecaprenol. UDPMurNAc(oyl-L-Ala-D-gamma-Glu-L-Lys-D-Ala-D-Ala) + di-trans,poly-cis-Undecaprenyl phosphate <=> UMP + MurAc(oyl-L-Ala-D-gamma-Glu-L-Lys-D-Ala-D-Ala)-diphospho-undecaprenol (R05629, EC 2.7.8.13). Catalysed by phospho-N-acetylmuramoyl-pentapeptide-transferase: EFD32_0806.
- MurAc(oyl-L-Ala-D-gamma-Glu-L-Lys-D-Ala-D-Ala)-diphospho-undecaprenol <=> Undecaprenyl-diphospho-N-acetylmuramoyl-(N-acetylglucosamine)-L-alanyl-gamma-D-glutamyl-L-lysyl-D-alanyl-D-alanine. MurAc(oyl-L-Ala-D-gamma-Glu-L-Lys-D-Ala-D-Ala)-diphospho-undecaprenol + UDP-N-acetyl-alpha-D-glucosamine <=> Undecaprenyl-diphospho-N-acetylmuramoyl-(N-acetylglucosamine)-L-alanyl-gamma-D-glutamyl-L-lysyl-D-alanyl-D-alanine + UDP (R05662, EC 2.4.1.227). Catalysed by UDP-N-acetylglucosamine--N-acetylmuramyl-(pentapeptide) pyrophosphoryl-undecaprenol N-acetylglucosamine transferase: EFD32_0808.
- Undecaprenyl-diphospho-N-acetylmuramoyl-(N-acetylglucosamine)-L-alanyl-gamma-D-glutamyl-L-lysyl-D-alanyl-D-alanine <=> Undecaprenyl-diphospho-N-acetylmuramoyl-(N-acetylglucosamine)-L-alanyl-D-isoglutaminyl-L-lysyl-D-alanyl-D-alanine. ATP + Undecaprenyl-diphospho-N-acetylmuramoyl-(N-acetylglucosamine)-L-alanyl-gamma-D-glutamyl-L-lysyl-D-alanyl-D-alanine + Ammonia <=> ADP + Orthophosphate + Undecaprenyl-diphospho-N-acetylmuramoyl-(N-acetylglucosamine)-L-alanyl-D-isoglutaminyl-L-lysyl-D-alanyl-D-alanine (R05030, EC 6.3.5.13). Catalysed by lipid II isoglutaminyl synthase (glutamine-hydrolysing): EFD32_2155; lipid II isoglutaminyl synthase (glutamine-hydrolysing): EFD32_2154.
- Undecaprenyl-diphospho-N-acetylmuramoyl-(N-acetylglucosamine)-L-alanyl-gamma-D-glutamyl-L-lysyl-D-alanyl-D-alanine <=> Undecaprenyl-diphospho-N-acetylmuramoyl-(N-acetylglucosamine)-L-alanyl-gamma-D-glutamyl-L-lysyl-(L-alanyl)-D-alanyl-D-alanine. L-Alanyl-tRNA + Undecaprenyl-diphospho-N-acetylmuramoyl-(N-acetylglucosamine)-L-alanyl-gamma-D-glutamyl-L-lysyl-D-alanyl-D-alanine <=> tRNA(Ala) + Undecaprenyl-diphospho-N-acetylmuramoyl-(N-acetylglucosamine)-L-alanyl-gamma-D-glutamyl-L-lysyl-(L-alanyl)-D-alanyl-D-alanine (R08779, EC 2.3.2.10). Catalysed by serine/alanine adding enzyme: murM (EFD32_2218).
- Undecaprenyl-diphospho-N-acetylmuramoyl-(N-acetylglucosamine)-L-alanyl-gamma-D-glutamyl-L-lysyl-(L-alanyl)-D-alanyl-D-alanine <=> Undecaprenyl-diphospho-N-acetylmuramoyl-(N-acetylglucosamine)-L-alanyl-gamma-D-glutamyl-L-lysyl-(L-alanyl-L-alanyl)-D-alanyl-D-alanine. L-Alanyl-tRNA + Undecaprenyl-diphospho-N-acetylmuramoyl-(N-acetylglucosamine)-L-alanyl-gamma-D-glutamyl-L-lysyl-(L-alanyl)-D-alanyl-D-alanine <=> tRNA(Ala) + Undecaprenyl-diphospho-N-acetylmuramoyl-(N-acetylglucosamine)-L-alanyl-gamma-D-glutamyl-L-lysyl-(L-alanyl-L-alanyl)-D-alanyl-D-alanine (R08780, EC 2.3.2.-). Catalysed by alanine adding enzyme: EFD32_1741.
- XTP <=> Xanthosine 5'-phosphate. XTP + H2O <=> Xanthosine 5'-phosphate + Diphosphate (R02720, EC 3.6.1.66). Catalysed by XTP/dITP diphosphohydrolase: EFD32_2814.
- Pantetheine <=> Pantetheine 4'-phosphate. ATP + Pantetheine <=> ADP + Pantetheine 4'-phosphate (R02971, EC 2.7.1.33). Catalysed by type I pantothenate kinase: EFD32_0118.
- 3-Mercaptolactate <=> Mercaptopyruvate. 3-Mercaptolactate + NAD+ <=> Mercaptopyruvate + NADH + H+ (R03104, EC 1.1.1.27). Catalysed by L-lactate dehydrogenase: EFD32_0196, EFD32_0455.
- UDP-N-acetylmuramoyl-L-alanine <=> UDP-N-acetylmuramate. ATP + UDP-N-acetylmuramate + L-Alanine <=> ADP + Orthophosphate + UDP-N-acetylmuramoyl-L-alanine (R03193, EC 6.3.2.8). Catalysed by UDP-N-acetylmuramate--alanine ligase: EFD32_1570.
- 4-Trimethylammoniobutanal <=> 4-Trimethylammoniobutanoate. 4-Trimethylammoniobutanal + NAD+ + H2O <=> 4-Trimethylammoniobutanoate + NADH + H+ (R03283, EC 1.2.1.3). Catalysed by aldehyde dehydrogenase (NAD+): EFD32_0195.
- 2',3'-Cyclic AMP <=> 3'-AMP. 2',3'-Cyclic AMP + H2O <=> 3'-AMP (R03537, EC 3.1.4.16). Catalysed by 2',3'-cyclic-nucleotide 2'-phosphodiesterase / 3'-nucleotidase: EFD32_2505; 2',3'-cyclic-nucleotide 2'-phosphodiesterase: EFD32_2741.
- 3'-AMP <=> Adenosine. 3'-AMP + H2O <=> Adenosine + Orthophosphate (R01562, EC 3.1.3.6). Catalysed by 2',3'-cyclic-nucleotide 2'-phosphodiesterase / 3'-nucleotidase: EFD32_2505.
- 2',3'-Cyclic UMP <=> 3'-UMP. 2',3'-Cyclic UMP + H2O <=> 3'-UMP (R03538, EC 3.1.4.16). Catalysed by 2',3'-cyclic-nucleotide 2'-phosphodiesterase / 3'-nucleotidase: EFD32_2505; 2',3'-cyclic-nucleotide 2'-phosphodiesterase: EFD32_2741.
- 3'-UMP <=> Uridine. 3'-UMP + H2O <=> Uridine + Orthophosphate (R01877, EC 3.1.3.6). Catalysed by 2',3'-cyclic-nucleotide 2'-phosphodiesterase / 3'-nucleotidase: EFD32_2505.
- Carbamate <=> Carbamoyl phosphate. ATP + Carbamate <=> ADP + Carbamoyl phosphate (R01395, EC 2.7.2.2, 6.3.5.5). Catalysed by carbamate kinase: EFD32_0099, EFD32_0320, EFD32_0553, arcC_3; carbamoyl-phosphate synthase large subunit: EFD32_1450; carbamoyl-phosphate synthase small subunit: EFD32_1451.
- D-Allulose 6-phosphate <=> D-Fructose 6-phosphate (R09031, EC 5.1.3.-). Catalysed by D-allulose-6-phosphate 3-epimerase: EFD32_1263.
- L-Selenocysteine <=> L-Alanine + Hydrogen selenide. L-Selenocysteine + Reduced acceptor <=> Hydrogen selenide + L-Alanine + Acceptor (R03599, EC 4.4.1.16). Catalysed by cysteine desulfurase / selenocysteine lyase: sufS (EFD32_2013).
- Hydrogen selenide <=> Selenophosphoric acid. ATP + Hydrogen selenide + H2O <=> AMP + Selenophosphoric acid + Orthophosphate (R03595, EC 2.7.9.3). Catalysed by selenide, water dikinase: EFD32_2136.
- Selenophosphoric acid <=> L-Selenocysteinyl-tRNA(Sec). L-Seryl-tRNA(Sec) + Selenophosphoric acid <=> L-Selenocysteinyl-tRNA(Sec) + Orthophosphate (R08219, EC 2.9.1.1). Catalysed by L-seryl-tRNA(Ser) seleniumtransferase: EFD32_0653, EFD32_2556.
- Glutaminyl-tRNA <=> L-Glutamyl-tRNA(Gln). Glutaminyl-tRNA + L-Glutamate + Orthophosphate + ADP <=> L-Glutamyl-tRNA(Gln) + L-Glutamine + ATP + H2O (R03905, EC 6.3.5.7). Catalysed by aspartyl-tRNA(Asn)/glutamyl-tRNA(Gln) amidotransferase subunit A: EFD32_0543; aspartyl-tRNA(Asn)/glutamyl-tRNA(Gln) amidotransferase subunit B: EFD32_0544; aspartyl-tRNA(Asn)/glutamyl-tRNA(Gln) amidotransferase subunit C: EFD32_0542.
- L-Glutamyl-tRNA(Gln) <=> L-Glutamate. ATP + L-Glutamate + tRNA(Gln) <=> AMP + Diphosphate + L-Glutamyl-tRNA(Gln) (R03651, EC 6.1.1.24). Catalysed by nondiscriminating glutamyl-tRNA synthetase: EFD32_0043.
- 2',3'-Cyclic CMP <=> 3'-CMP. 2',3'-Cyclic CMP + H2O <=> 3'-CMP (R03929, EC 3.1.4.16). Catalysed by 2',3'-cyclic-nucleotide 2'-phosphodiesterase / 3'-nucleotidase: EFD32_2505; 2',3'-cyclic-nucleotide 2'-phosphodiesterase: EFD32_2741.
- 3'-CMP <=> Cytidine. 3'-CMP + H2O <=> Cytidine + Orthophosphate (R02370, EC 3.1.3.6). Catalysed by 2',3'-cyclic-nucleotide 2'-phosphodiesterase / 3'-nucleotidase: EFD32_2505.
- Globoside <=> alpha-D-Galactosyl-(1->4)-beta-D-galactosyl-(1->4)-beta-D-glucosyl-(1<->1)-ceramide. alpha-D-Galactosyl-(1->4)-beta-D-galactosyl-(1->4)-beta-D-glucosyl-(1<->1)-ceramide + N-Acetyl-D-galactosamine <=> Globoside + H2O (R04184, EC 3.2.1.52). Catalysed by hexosaminidase: EFD32_0106.
- N-Acetyl-D-galactosaminyl-(N-acetylneuraminyl)-D-galactosyl-D-glucosylceramide <=> GM3. N-Acetyl-D-galactosaminyl-(N-acetylneuraminyl)-D-galactosyl-D-glucosylceramide + H2O <=> GM3 + N-Acetyl-D-galactosamine (R04586, EC 3.2.1.52). Catalysed by hexosaminidase: EFD32_0106.
- 5-Hydroxyindoleacetaldehyde <=> 5-Hydroxyindoleacetate. 5-Hydroxyindoleacetaldehyde + NAD+ + H2O <=> 5-Hydroxyindoleacetate + H+ + NADH (R04903, EC 1.2.1.3). Catalysed by aldehyde dehydrogenase (NAD+): EFD32_0195.
- L-Selenocystathionine <=> Selenohomocysteine. L-Selenocystathionine + H2O <=> Selenohomocysteine + Ammonia + Pyruvate (R04941, EC 4.4.1.13). Catalysed by cysteine-S-conjugate beta-lyase: EFD32_0229; cysteine-S-conjugate beta-lyase: EFD32_0029, EFD32_2499.
- L-Selenomethionine <=> Selenomethionyl-tRNA(Met). ATP + L-Selenomethionine + tRNA(Met) <=> AMP + Diphosphate + Selenomethionyl-tRNA(Met) (R04773, EC 6.1.1.10). Catalysed by methionyl-tRNA synthetase: EFD32_0741.
- GA2 <=> Lactosylceramide. GA2 + H2O <=> Lactosylceramide + N-Acetyl-D-galactosamine (R03492, EC 3.2.1.52). Catalysed by hexosaminidase: EFD32_0106.
- 2',3'-Cyclic GMP <=> Guanosine 3'-phosphate. 2',3'-Cyclic GMP + H2O <=> Guanosine 3'-phosphate (R05135, EC 3.1.4.16). Catalysed by 2',3'-cyclic-nucleotide 2'-phosphodiesterase / 3'-nucleotidase: EFD32_2505; 2',3'-cyclic-nucleotide 2'-phosphodiesterase: EFD32_2741.
- Guanosine 3'-phosphate <=> Guanosine. Guanosine 3'-phosphate + H2O <=> Guanosine + Orthophosphate (R02148, EC 3.1.3.6). Catalysed by 2',3'-cyclic-nucleotide 2'-phosphodiesterase / 3'-nucleotidase: EFD32_2505.
- trans-3-Chloroacrylic acid <=> trans-3-Chloroallyl aldehyde. trans-3-Chloroallyl aldehyde + H2O <=> trans-3-Chloroacrylic acid + 2 H+ (R05237, EC 1.2.1.3). Catalysed by aldehyde dehydrogenase (NAD+): EFD32_0195.
- trans-3-Chloroallyl aldehyde <=> trans-3-Chloro-2-propene-1-ol. trans-3-Chloro-2-propene-1-ol + NAD+ <=> trans-3-Chloroallyl aldehyde + NADH + H+ (R05233, EC 1.1.1.1). Catalysed by alcohol dehydrogenase: EFD32_0104; acetaldehyde dehydrogenase / alcohol dehydrogenase: EFD32_0711.
- cis-3-Chloroacrylic acid <=> cis-3-Chloroallyl aldehyde. cis-3-Chloroallyl aldehyde + H2O <=> cis-3-Chloroacrylic acid + 2 H+ (R05238, EC 1.2.1.3). Catalysed by aldehyde dehydrogenase (NAD+): EFD32_0195.
- cis-3-Chloroallyl aldehyde <=> cis-3-Chloro-2-propene-1-ol. cis-3-Chloro-2-propene-1-ol + NAD+ <=> cis-3-Chloroallyl aldehyde + NADH + H+ (R05234, EC 1.1.1.1). Catalysed by alcohol dehydrogenase: EFD32_0104; acetaldehyde dehydrogenase / alcohol dehydrogenase: EFD32_0711.
- Chloroacetic acid <=> Chloroacetaldehyde. Chloroacetaldehyde + NAD+ + H2O <=> Chloroacetic acid + NADH + H+ (R05286, EC 1.2.1.3). Catalysed by aldehyde dehydrogenase (NAD+): EFD32_0195.
- Chloroacetic acid <=> Glycolate. Chloroacetic acid + H2O <=> Glycolate + Hydrochloric acid (R05287, EC 3.8.1.2). Catalysed by 2-haloacid dehalogenase: EFD32_0633.
- 4-Chlorocatechol <=> 5-Chloro-2-hydroxymuconic semialdehyde. 4-Chlorocatechol + Oxygen <=> 5-Chloro-2-hydroxymuconic semialdehyde (R05406, EC 1.13.11.2). Catalysed by catechol 2,3-dioxygenase: EFD32_0469, EFD32_2160.
- D-Sorbitol <=> Sorbitol 6-phosphate. Protein N(pi)-phospho-L-histidine + D-Sorbitol <=> Protein histidine + Sorbitol 6-phosphate (R05820, EC 2.7.1.198). Catalysed by glucitol/sorbitol PTS system EIIA component: EFD32_2170, EFD32_2855; glucitol/sorbitol PTS system EIIB component: EFD32_2856; glucitol/sorbitol PTS system EIIC component: EFD32_2857.
- Sorbitol 6-phosphate <=> D-Fructose 6-phosphate. Sorbitol 6-phosphate + NAD+ <=> D-Fructose 6-phosphate + NADH + H+ (R07133, EC 1.1.1.140). Catalysed by sorbitol-6-phosphate 2-dehydrogenase: EFD32_2860.
- (R)-Lipoate <=> Lipoyl-AMP. ATP + (R)-Lipoate <=> Diphosphate + Lipoyl-AMP (R07770, EC 6.3.1.20). Catalysed by lipoate---protein ligase: EFD32_0463, EFD32_2358.
- N-Acetyl-D-galactosamine <=> N-Acetyl-D-galactosamine 6-phosphate. N-Acetyl-D-galactosamine + Protein N(pi)-phospho-L-histidine <=> N-Acetyl-D-galactosamine 6-phosphate + Protein histidine (R08366, EC 2.7.1.-). Catalysed by N-acetylgalactosamine PTS system EIIA component: EFD32_1552, EFD32_2627; N-acetylgalactosamine PTS system EIIB component: EFD32_2626; N-acetylgalactosamine PTS system EIIC component: EFD32_2624; N-acetylgalactosamine PTS system EIID component: EFD32_2623.
- D-Galactosamine <=> D-Galactosamine 6-phosphate. D-Galactosamine + Protein N(pi)-phospho-L-histidine <=> D-Galactosamine 6-phosphate + Protein histidine (R08367, EC 2.7.1.-). Catalysed by N-acetylgalactosamine PTS system EIIA component: EFD32_1552, EFD32_2627.
- Linamarin <=> Acetone cyanohydrin. Linamarin + H2O <=> Acetone cyanohydrin + beta-D-Glucose (R10040, EC 3.2.1.21). Catalysed by beta-glucosidase: EFD32_1039.
- Maltose 6'-phosphate <=> Maltose. Maltose 6'-phosphate + H2O <=> Maltose + Orthophosphate (R10486, EC 3.1.3.90). Catalysed by maltose 6'-phosphate phosphatase: EFD32_0770.
- Propane-1,2-diol <=> Hydroxyacetone. Propane-1,2-diol + NAD+ <=> Hydroxyacetone + NADH + H+ (R10717, EC 1.1.1.6). Catalysed by glycerol dehydrogenase: EFD32_1170.
- (S)-2-Aminobutanoate <=> 2-Oxobutanoate. (S)-2-Aminobutanoate + 2-Oxoglutarate <=> 2-Oxobutanoate + L-Glutamate (R10991, EC 2.6.1.42). Catalysed by branched-chain amino acid aminotransferase: EFD32_1525.
- (S)-2-Aminobutanoate <=> gamma-L-Glutamyl-L-2-aminobutyrate. ATP + L-Glutamate + (S)-2-Aminobutanoate <=> ADP + Orthophosphate + gamma-L-Glutamyl-L-2-aminobutyrate (R10993, EC 6.3.2.2). Catalysed by glutamate---cysteine ligase: gshAB.
- (R)-Lipoate <=> Enzyme N6-(lipoyl)lysine. ATP + (R)-Lipoate + [Lipoyl-carrier protein]-L-lysine <=> Protein N6-(lipoyl)lysine + AMP + Diphosphate (R11143, EC 6.3.1.20). Catalysed by lipoate---protein ligase: EFD32_0463, EFD32_2358.
- Acyl-[acyl-carrier protein] <=> Acyl phosphate. Acyl-[acyl-carrier protein] + Orthophosphate <=> Acyl phosphate + Acyl-carrier protein (R12240, EC 2.3.1.274). Catalysed by phosphate acyltransferase: EFD32_2684.
- (R)-Lipoate <=> Lipoylprotein. ATP + (R)-Lipoate + Glycine cleavage system H <=> Lipoylprotein + AMP + Diphosphate (R12433, EC 6.3.1.20). Catalysed by lipoate---protein ligase: EFD32_0463, EFD32_2358.
- Dihydrolipoate <=> Dihydrolipoyl-AMP. ATP + Dihydrolipoate <=> Dihydrolipoyl-AMP + Diphosphate (R12434). Catalysed by lipoate---protein ligase: EFD32_0463, EFD32_2358.
- Daidzin <=> Daidzein. Daidzin + H2O <=> Daidzein + beta-D-Glucose (R13051, EC 3.2.1.21). Catalysed by beta-glucosidase: EFD32_1039.
- Acyl-[acyl-carrier protein] + Malonyl-[acyl-carrier protein] <=> 3-Oxoacyl-[acyl-carrier protein] + CO2 + Acyl-carrier protein (R02768, EC 2.3.1.179). Catalysed by 3-oxoacyl-[acyl-carrier-protein] synthase II: EFD32_0222, EFD32_2485.

## Other genes on the map
- EFD32_2459: penicillin binding protein, transpeptidase (2B) [K00687]
- EFD32_1232: V-type ATPase, subunit F [K02107]
- EFD32_2180: ATP synthase F0, A subunit [K02108]
- EFD32_2178: ATP synthase F0, B subunit [K02109]
- EFD32_2179: ATP synthase F0, C subunit [K02110]
- EFD32_2176: ATP synthase F1, alpha subunit [K02111; EC 7.1.2.2, 7.2.2.1]
- EFD32_2174: ATP synthase F1, beta subunit [K02112; EC 7.1.2.2, 7.2.2.1]
- EFD32_2177: ATP synthase F1, delta subunit [K02113]
- EFD32_2173: ATP synthase F1, epsilon subunit [K02114]
- EFD32_2175: ATP synthase F1, gamma subunit [K02115]
- EFD32_1238: V-type sodium ATPase subunit A [K02117; EC 7.1.2.2, 7.2.2.1]
- EFD32_1239: V-type sodium ATPase subunit B [K02118]
- EFD32_1236: V-type sodium ATPase subunit C [K02119]
- EFD32_1240: V-type ATPase, subunit D [K02120]
- EFD32_1235: V-type ATPase, subunit E [K02121]
- EFD32_1237: V-type ATPase subunit F [K02122]
- EFD32_1233: V-type Sodium ATP synthase subunit I [K02123]
- EFD32_1234: V-type Sodium ATP synthase subunit K [K02124]
- EFD32_0397: glucosamine-6-phosphate isomerase [K02564; EC 3.5.99.6]
- EFD32_1472: multimodular transpeptidase-transglycosylase PBP 1B [K03693]
- EFD32_1711: pyridine nucleotide-disulfide oxidoreductase family protein [K03885; EC 1.6.5.9]
- EFD32_2806: pyridine nucleotide-disulfide oxidoreductase family protein [K03885; EC 1.6.5.9]
- EFD32_0956: penicillin-binding protein 1A [K05366; EC 2.4.99.28, 3.4.16.4]
- EFD32_2462: D-alanyl-D-alanine carboxypeptidase [K07260; EC 3.4.17.14]
- EFD32_0499: penicillin-binding protein, 2A family protein [K12555; EC 2.4.99.28, 3.4.16.4]
- EFD32_0805: penicillin binding protein transpeptidase domain protein [K12556]
- EFD32_2093: penicillin-binding protein 3 [K18149]
- EFD32_0448: tyrosine decarboxylase [K22330; EC 4.1.1.25]

## Modules complete in this genome
- Cysteine biosynthesis, serine => cysteine (M00021)
- Tetrahydrofolate biosynthesis, GTP => THF (M00126)
- C10-C20 isoprenoid biosynthesis, bacteria (M00364)
- De novo purine biosynthesis, PRPP + glutamine => IMP (M00048)
- Adenine ribonucleotide biosynthesis, IMP => ADP,ATP (M00049)
- Guanine ribonucleotide biosynthesis, IMP => GDP,GTP (M00050)
- Pyrimidine ribonucleotide biosynthesis, UMP => UDP/UTP,CDP/CTP (M00052)
- Deoxyribonucleotide biosynthesis, ADP/GDP/CDP/UDP => dATP/dGTP/dCTP/dUTP (M00053)
- C1-unit interconversion, prokaryotes (M00140)
- Glycolysis, core module involving three-carbon compounds (M00002)
- PRPP biosynthesis, ribose-5P => PRPP (M00005)
- Pentose phosphate pathway, oxidative phase, glucose-6P => ribulose-5P (M00006)
- Glycolysis (Embden-Meyerhof pathway), glucose => pyruvate (M00001)
- Lysine biosynthesis, acetyl-DAP pathway, aspartate => lysine (M00525)
- Proline biosynthesis, glutamate => proline (M00015)
- Threonine biosynthesis, aspartate => homoserine => threonine (M00018)
- Coenzyme A biosynthesis, pantothenate => CoA (M00120)
- UDP-Glc biosynthesis, Glc => UDP-Glc (M00549)
- Ascorbate degradation, ascorbate => D-xylulose-5P (M00550)
- Galactose degradation, Leloir pathway, galactose => alpha-D-glucose-1P (M00632)
- UDP-Gal biosynthesis, Gal => UDP-Gal (M00554)
- F-type ATPase, prokaryotes and chloroplasts (M00157)
- V/A-type ATPase, prokaryotes (M00159)
- Phosphate acetyltransferase-acetate kinase pathway, acetyl-CoA => acetate (M00579)
- Fatty acid biosynthesis, initiation (M00082)
- Fatty acid biosynthesis, elongation (M00083)
- Pyruvate oxidation, pyruvate => acetyl-CoA (M00307)
- dTDP-L-Rha biosynthesis, Glc-1P => dTDP-L-Rha (M00793)
- Pyrimidine deoxyribonucleotide biosynthesis, UDP => dTTP (M00938)
- UDP-L-FucNAc biosynthesis, UDP-GlcNAc => UDP-L-FucNAc (M00923)
- UDP-GlcNAc biosynthesis, prokaryotes, Fru-6P => UDP-GlcNAc (M00909)
- Thiamine salvage pathway, HMP/HET => TMP (M00899)
- UDP-MurNAc biosynthesis, Fru-6P => UDP-MurNAc (M00995)

## Related pathways
- Glycolysis / Gluconeogenesis; Citrate cycle (TCA cycle); Pentose phosphate pathway; Pentose and glucuronate interconversions; Fructose and mannose metabolism; Galactose metabolism; Ascorbate and aldarate metabolism; Fatty acid biosynthesis; Fatty acid degradation; Mycolic acid biosynthesis; Secondary bile acid biosynthesis; Ubiquinone and other terpenoid-quinone biosynthesis; Oxidative phosphorylation; Arginine biosynthesis; Purine metabolism; Pyrimidine metabolism; Alanine, aspartate and glutamate metabolism; Glycine, serine and threonine metabolism; Monobactam biosynthesis; Cysteine and methionine metabolism; Valine, leucine and isoleucine degradation; Valine, leucine and isoleucine biosynthesis; Lysine biosynthesis; Lysine degradation; Arginine and proline metabolism; Carbapenem biosynthesis; Tyrosine metabolism; Chlorocyclohexane and chlorobenzene degradation; Benzoate degradation; Tryptophan metabolism; Phenylalanine, tyrosine and tryptophan biosynthesis; beta-Alanine metabolism; Taurine and hypotaurine metabolism; Selenocompound metabolism; Cyanoamino acid metabolism; D-Amino acid metabolism; Glutathione metabolism; Starch and sucrose metabolism; Other glycan degradation; Amino sugar and nucleotide sugar metabolism; Streptomycin biosynthesis; Polyketide sugar unit biosynthesis; Acarbose and validamycin biosynthesis; Biosynthesis of various nucleotide sugars; O-Antigen repeat unit biosynthesis; Exopolysaccharide biosynthesis; Peptidoglycan biosynthesis; Teichoic acid biosynthesis; Glycerolipid metabolism; Inositol phosphate metabolism; Glycerophospholipid metabolism; Sphingolipid metabolism; Pyruvate metabolism; Xylene degradation; Chloroalkane and chloroalkene degradation; Naphthalene degradation; Aminobenzoate degradation; Glyoxylate and dicarboxylate metabolism; Propanoate metabolism; Styrene degradation; Butanoate metabolism; C5-Branched dibasic acid metabolism; One carbon pool by folate; Methane metabolism; Carbon fixation by Calvin cycle; Other carbon fixation pathways; Thiamine metabolism; Riboflavin metabolism; Vitamin B6 metabolism; Nicotinate and nicotinamide metabolism; Pantothenate and CoA biosynthesis; Biotin metabolism; Lipoic acid metabolism; Folate biosynthesis; Porphyrin metabolism; Terpenoid backbone biosynthesis; Nitrogen metabolism; Sulfur metabolism; Degradation of flavonoids; Biosynthesis of various plant secondary metabolites
